ectocyc (bioasp/meneco): retinol biosynthesis
Organism: an organism or community that the file does not name
3 reactions.
The model file names no subsystems; reactions are grouped by the subsystem or pathway that their identifiers have in BiGG, VMH, KEGG or MetaCyc, so a group may be only a fragment of its pathway.

reaction | equation | compartment | EC | gene rule | PMID
RXN-12579 | a dietary all-trans-retinyl ester: + H2O: H2O <=> all-trans-retinol: C20H30O + a long-chain fatty acid: | CCO-CYTOSOL | - | - | -
RXN-10841: retinol: NADP+ oxidoreductase | all-trans-retinol: C20H30O + NADP+: C21H25N7O17P3 <=> all-trans-retinal: C20H28O + NADPH: C21H26N7O17P3 + H+: H | CCO-CYTOSOL | - | - | -
RXN-12575: all-trans retinyl-ester hydrolase | an all-trans-retinyl ester: + H2O: H2O => all-trans-retinol: C20H30O + a long-chain fatty acid: | CCO-CYTOSOL | - | - | -